LLm2 (Chrats-Melkonian/mi_cheese): Glycolysis / Gluconeogenesis
Organism: an organism or community that the file does not name
20 reactions and 32 genes.
The model file names no subsystems; reactions are grouped by the subsystem or pathway that their identifiers have in BiGG, VMH, KEGG or MetaCyc, so a group may be only a fragment of its pathway.

1. Alcohol dehydrogenase (ethanol, NADP) (ALCD2y), EC 1.1.1.1, 1.1.1.184, 1.1.1.2
   Ethanol + NADP+ ⇌ Acetaldehyde + H+ + NADPH  (cytosol)
   Genes: CHCC6086_ID_19_181

2. Enolase (ENO), EC 4.2.1.11
   D-Glycerate 2-phosphate ⇌ H2O + Phosphoenolpyruvate  (cytosol)
   Genes: CHCC6086_ID_2_59 or CHCC6086_ID_6_129

3. Pyruvate kinase (PYK), EC 2.7.1.40
   ADP + H+ + Phosphoenolpyruvate → ATP + Pyruvate  (cytosol)
   Genes: CHCC6086_ID_11_351

4. L-lactate dehydrogenase (LDH_L), EC 1.1.1.27
   L-Lactate + NAD+ ⇌ H+ + NADH + Pyruvate  (cytosol)
   Genes: CHCC6086_ID_11_350 or CHCC6086_ID_11_77 or CHCC6086_ID_15_165

5. Pyruvate dehydrogenase (PDH), EC 2.3.1.12
   CoA + NAD+ + Pyruvate → Acetyl-CoA + CO2 + NADH  (cytosol)
   Genes: CHCC6086_ID_1_164 or CHCC6086_ID_24_3 or (CHCC6086_ID_2_275 and CHCC6086_ID_2_276 and CHCC6086_ID_2_277) or (CHCC6086_ID_2_274 and CHCC6086_ID_2_275 and CHCC6086_ID_2_276 and CHCC6086_ID_2_277)

6. Phosphoenolpyruvate synthase (PPS), EC 2.7.9.2
   ATP + H2O + Pyruvate → AMP + 2 H+ + Phosphoenolpyruvate + Phosphate  (cytosol)

7. Glycine-cleavage complex (GCCc), EC 1.8.1.4
   NAD+ + Dihydrolipolprotein → H+ + NADH + Lipoylprotein  (cytosol)
   Genes: CHCC6086_ID_24_3 or CHCC6086_ID_2_277

8. Phosphoglycerate mutase (PGM), EC 5.4.2.12
   D-Glycerate 2-phosphate ⇌ 3-Phospho-D-glycerate  (cytosol)
   Genes: CHCC6086_ID_11_315 or CHCC6086_ID_15_62 or CHCC6086_ID_19_173 or CHCC6086_ID_8_17 or CHCC6086_ID_8_98

9. Phosphoglycerate kinase (PGK), EC 2.7.2.3
   3-Phospho-D-glycerate + ATP ⇌ 3-Phospho-D-glyceroyl phosphate + ADP  (cytosol)
   Genes: CHCC6086_ID_2_92

10. Glyceraldehyde-3-phosphate dehydrogenase (GAPD), EC 1.2.1.59
   Glyceraldehyde 3-phosphate + NAD+ + Phosphate ⇌ 3-Phospho-D-glyceroyl phosphate + H+ + NADH  (cytosol)
   Genes: CHCC6086_ID_5_7

11. Fructose-bisphosphate aldolase (FBA), EC 4.1.2.13
   D-Fructose 1,6-bisphosphate ⇌ Dihydroxyacetone phosphate + Glyceraldehyde 3-phosphate  (cytosol)
   Genes: CHCC6086_ID_18_41

12. Triose-phosphate isomerase (TPI), EC 5.3.1.1
   Dihydroxyacetone phosphate ⇌ Glyceraldehyde 3-phosphate  (cytosol)
   Genes: CHCC6086_ID_11_82

13. Fructose-bisphosphatase (FBP), EC 3.1.3.11
   D-Fructose 1,6-bisphosphate + H2O → D-Fructose 6-phosphate + Phosphate  (cytosol)
   Genes: CHCC6086_ID_2_80

14. Phosphofructokinase (PFK), EC 2.7.1.11
   ATP + D-Fructose 6-phosphate → ADP + D-Fructose 1,6-bisphosphate + H+  (cytosol)
   Genes: CHCC6086_ID_11_352

15. Glucose-6-phosphate isomerase (PGI), EC 5.3.1.9
   D-Glucose 6-phosphate ⇌ D-Fructose 6-phosphate  (cytosol)
   Genes: CHCC6086_ID_13_15

16. Glucose-6-phosphate phosphatase (G6PP), EC 3.1.3.9
   D-Glucose 6-phosphate + H2O → D-Glucose + Phosphate  (cytosol)
   Genes: CHCC6086_ID_2_265

17. Hexokinase (D-glucose:ATP) (HEX1), EC 2.7.1.2
   ATP + D-Glucose → ADP + D-Glucose 6-phosphate + H+  (cytosol)
   Genes: CHCC6086_ID_1_103

18. Glycogen phosphorylase (GLCP)
   Glycogen + Phosphate → D-Glucose 1-phosphate  (cytosol)
   Genes: CHCC6086_ID_6_86

19. Glucose-1-phosphate adenylyltransferase (GLGC), EC 2.7.7.27
   ATP + D-Glucose 1-phosphate + H+ → ADPglucose + Diphosphate  (cytosol)
   Genes: CHCC6086_ID_11_357 or CHCC6086_ID_6_88 or CHCC6086_ID_6_89

20. Glycogen synthase (ADPGlc) (GLCS1), EC 2.4.1.21
   ADPglucose → ADP + Glycogen + H+  (cytosol)
   Genes: CHCC6086_ID_6_87

Genes: CHCC6086_ID_19_181, CHCC6086_ID_2_59, CHCC6086_ID_6_129, CHCC6086_ID_18_41, CHCC6086_ID_2_80, CHCC6086_ID_2_265, CHCC6086_ID_5_7, CHCC6086_ID_24_3, CHCC6086_ID_2_277, CHCC6086_ID_6_86, CHCC6086_ID_6_87, CHCC6086_ID_11_357, CHCC6086_ID_6_88, CHCC6086_ID_6_89, CHCC6086_ID_1_103, CHCC6086_ID_11_350, CHCC6086_ID_11_77, CHCC6086_ID_15_165, CHCC6086_ID_1_164, CHCC6086_ID_2_275, CHCC6086_ID_2_276, CHCC6086_ID_2_274, CHCC6086_ID_11_352, CHCC6086_ID_13_15, CHCC6086_ID_2_92, CHCC6086_ID_11_315, CHCC6086_ID_15_62, CHCC6086_ID_19_173, CHCC6086_ID_8_17, CHCC6086_ID_8_98, CHCC6086_ID_11_351, CHCC6086_ID_11_82